Generated from BioCyc Pathway/Genome Database (bernardnguyen/RetSynth): PWY-7711, PWY-7715
Organism: an organism or community that the file does not name
10 reactions and 11 genes.

reaction | equation | compartment | EC | gene rule | PMID
trans,trans-Farnesyl-diphosphate sesquiterpenoid-lyase | (2E,6E)-farnesyl diphosphate -> trichodiene + diphosphate | CCO-CYTOSOL | 4.2.3.6 | (G-44247) or (G-44246) or (G-12791) | -
RXN-17029 | trichodiene + NADPH + H+ + oxygen -> 2-hydroxytrichodiene + NADP+ + H2O | CCO-CYTOSOL | 1.14.13.- | (G-44276) or (G-44275) or (G-44249) | -
RXN-17030 | 2-hydroxytrichodiene + NADPH + H+ + oxygen -> 12,13-epoxy-9,10-trichoene-2-ol + NADP+ + H2O | CCO-CYTOSOL | 1.14.13.- | (G-44276) or (G-44275) or (G-44249) | -
12,13-epoxi-9,10-trichoene-2-ol 11-hydroxylase | 12,13-epoxy-9,10-trichoene-2-ol + NADPH + H+ + oxygen -> isotrichodiol + NADP+ + H2O | CCO-CYTOSOL | 1.14.13.- | (G-44276) or (G-44275) or (G-44249) | -
RXN-17032 | isotrichodiol + NADPH + H+ + oxygen -> isotrichotriol + NADP+ + H2O | CCO-CYTOSOL | 1.14.13.- | (G-44276) or (G-44275) | -
RXN-17033 | isotrichotriol + H2O -> trichotriol | CCO-CYTOSOL | - | - | -
RXN-17034 | trichotriol -> isotrichodermol + 2 H2O | CCO-CYTOSOL | - | - | -
isotrichodermol acetyltransferase | isotrichodermol + acetyl-CoA -> isotrichodermin + coenzyme A | CCO-CYTOSOL | 2.3.1.- | (G-44280) or (G-44279) | -
RXN-17036 | isotrichodermin + NADPH + H+ + oxygen -> 15-decalonectrin + NADP+ + H2O | CCO-CYTOSOL | 1.14.13.- | G-44278 | -
RXN-17037 | 15-decalonectrin + acetyl-CoA -> calonectrin + coenzyme A | CCO-CYTOSOL | 2.3.1.- | (G-44282) or (G-44281) | -